De Novo Triacylglycerol Biosynthesis TG(18:4(6Z,9Z,12Z,15Z)/16:0/20:4(8Z,11Z,14Z,17Z)) (PW140458)

Organism: Mus musculus
Category: Metabolic
Propagated by homology from PW026654

Summary
A triglyceride (TG, triacylglycerol, TAG, or triacylglyceride) is an ester derived from glycerol and three fatty acids. Triglycerides are the main constituents of body fat in humans and other animals, as well as vegetable fat. They are also present in the blood to enable the bidirectional transference of adipose fat and blood glucose from the liver, and are a major component of human skin oils. (Wikipedia) De novo biosynthesis of triglycerides is also known as the phosphatidic acid pathway, and it is mainly associated with the liver and adipose tissue. All membrane-localized enzymes are coloured dark green in the image. First, dihydroxyacetone phosphate (or glycerone phosphate) from glycolysis is used by the cytosolic enzyme glycerol-3-phosphate dehydrogenase [NAD(+)] to synthesize sn-glycerol 3-phosphate. Second, the mitochondrial outer membrane enzyme glycerol-3-phosphate acyltransferase esterifies an acyl-group to the sn-1 position of sn-glycerol 3-phosphate to form 1-acyl-sn-glycerol 3-phosphate (lysophosphatidic acid or LPA). The next three steps are localized to the endoplasmic reticulum membrane. The enzyme 1-acyl-sn-glycerol-3-phosphate acyltransferase converts LPA into phosphatidic acid (1,2-diacyl-sn-glycerol 3-phosphate) by esterifying an acyl-group to the sn-2 position of the glycerol backbone. Next, magnesium-dependent phosphatidate phosphatase catalyzes the conversion of phosphatidic acid into diacylglycerol. Last, the enzyme diacylglycerol O-acyltransferase synthesizes triacylglycerol from diacylglycerol and a fatty acyl-CoA.

Reactions among these elements
1. PA(18:4(6Z,9Z,12Z,15Z)/16:0) + Water => DG(18:4(6Z,9Z,12Z,15Z)/16:0/0:0) + Phosphate; enzyme: Phosphatidate phosphatase
2. DG(18:4(6Z,9Z,12Z,15Z)/16:0/0:0) + Eicosatetraenoyl-CoA => TG(18:4(6Z,9Z,12Z,15Z)/16:0/20:4(8Z,11Z,14Z,17Z)) + Coenzyme A; enzyme: Diacylglycerol O-acyltransferase
3. Dihydroxyacetone phosphate + NADH => Glycerol 3-phosphate + NAD; enzyme: Glycerol-3-phosphate dehydrogenase [NAD(+)], cytoplasmic (Gpd1)
4. Stearidonoyl-CoA + Glycerol 3-phosphate => Coenzyme A + LysoPA(18:4(6Z,9Z,12Z,15Z)/0:0); enzyme: Glycerol-3-phosphate acyltransferase (Gpam)

Proteins
Glycerol-3-phosphate dehydrogenase [NAD(+)], cytoplasmic (Gpd1, P13707); Glycerol-3-phosphate dehydrogenase [NAD(+)], cytoplasmic (Gpd1, Q5DTS5); Glycerol-3-phosphate acyltransferase; 1-acyl-sn-glycerol-3-phosphate acyltransferase

Genes in the diagram
Gpam, Agpat1, Lpin1, Dgat1

Metabolites
Coenzyme A; DG(18:4(6Z,9Z,12Z,15Z)/16:0/0:0); Dihydroxyacetone phosphate; Eicosatetraenoyl-CoA; Glycerol 3-phosphate; Hydrogen Ion; LysoPA(18:4(6Z,9Z,12Z,15Z)/0:0); NAD; NADH; PA(18:4(6Z,9Z,12Z,15Z)/16:0); Phosphate; Stearidonoyl-CoA; TG(18:4(6Z,9Z,12Z,15Z)/16:0/20:4(8Z,11Z,14Z,17Z)); Water